Pantothenate and CoA biosynthesis in Thermovirga lienii (strain ATCC BAA-1197 / DSM 17291 / Cas60314)
Subsystem of Path2Models BMID000000141009, a genome-scale metabolic model of Thermovirga lienii (strain ATCC BAA-1197 / DSM 17291 / Cas60314). It holds 23 reactions and 35 genes.
The model assigns no subsystems; reactions are grouped by the KEGG pathway of their KEGG reaction, so a group may be only a fragment of its pathway. Arrows are two-way because the pipeline did not curate directions.

reaction | equation | compartment | EC | gene rule | PMID
MNXR392_i: pyruvate:pyruvate acetaldehydetransferase (decarboxylating) | H(+) + 2 pyruvate ⇌ CO(2) + 2-acetyllactate | intracellular | 2.2.1.6, 4.1.3.18 | Tlie_0137 or Tlie_0143 or Tlie_1718 or Tlie_1792 or MetaCyc_GH7T_137_MONOMER or MetaCyc_GH7T_143_MONOMER | -
MNXR3145_i: 2,3-Dihydroxy-3-methylbutanoate:NADP+ oxidoreductase (isomerizing) | H(+) + 2-acetyllactate + NADPH ⇌ NADP(+) + 2,3-dihydroxy-3-methylbutanoate | intracellular | 1.1.1.86 | Tlie_0142 or MetaCyc_GH7T_142_MONOMER | -
MNXR1535_i: 2,3-Dihydroxy-3-methylbutanoate hydro-lyase | 2,3-dihydroxy-3-methylbutanoate ⇌ H2O + 3-methyl-2-oxobutanoate | intracellular | 4.2.1.9 | Tlie_0028 or Tlie_0144 or MetaCyc_GH7T_28_MONOMER or MetaCyc_GH7T_144_MONOMER | -
MNXR32586_i: L-Valine:2-oxoglutarate aminotransferase | 3-methyl-2-oxobutanoate + L-glutamate ⇌ L-valine zwitterion + 2-oxoglutarate | intracellular | 2.6.1.42, 2.6.1.6 | Tlie_1705 or Tlie_1706 or MetaCyc_GH7T_1764_MONOMER | -
MNXR3626_i: 5,10-Methylenetetrahydrofolate:3-methyl-2-oxobutanoate hydroxymethyltransferase | (6R)-5,10-methylenetetrahydrofolate + H2O + 3-methyl-2-oxobutanoate ⇌ (6S)-5,6,7,8-tetrahydrofolate + 2-dehydropantoate | intracellular | 2.1.2.11 | Tlie_1243 or MetaCyc_GH7T_1296_MONOMER | -
MNXR1788_i: (R)-Pantoate:NADP+ 2-oxidoreductase | H(+) + NADPH + 2-dehydropantoate ⇌ NADP(+) + (R)-pantoate | intracellular | 1.1.1.169 | Tlie_0498 or MetaCyc_GH7T_511_MONOMER | -
MNXR1810_i: 5,6-Dihydrouracil:NADP+ oxidoreductase | H(+) + uracil + NADPH ⇌ NADP(+) + 5,6-dihydrouracil | intracellular | 1.3.1.1, 1.3.1.2 | - | -
MNXR1580_i: 5,6-Dihydrouracil amidohydrolase | H2O + 5,6-dihydrouracil ⇌ H(+) + N-carbamoyl-beta-alaninate | intracellular | 3.5.2.2 | Tlie_1722 or MetaCyc_GH7T_1781_MONOMER | -
MNXR5290_i: N-Carbamoyl-beta-alanine amidohydrolase | 2 H(+) + H2O + N-carbamoyl-beta-alaninate ⇌ CO(2) + beta-alanine zwitterion + NH4(+) | intracellular | 3.5.1.6 | - | -
MNXR4088_i: (R)-Pantoate:beta-alanine ligase (AMP-forming) | H(+) + diphosphate(3-) + AMP + (R)-pantothenate ⇌ beta-alanine zwitterion + ATP + (R)-pantoate | intracellular | 6.3.2.1 | Tlie_1244 or MetaCyc_GH7T_1297_MONOMER | -
MNXR855_i: L-aspartate 1-carboxy-lyase (beta-alanine-forming) | H(+) + L-aspartate(1-) ⇌ CO(2) + beta-alanine zwitterion | intracellular | 4.1.1.11, 4.1.1.15 | Tlie_0189 | -
MNXR6078_i: Pantothenate amidohydrolase | H2O + (R)-pantothenate ⇌ beta-alanine zwitterion + (R)-pantoate | intracellular | 3.5.1.22 | Tlie_1244 | -
MNXR4382_i: N-[(R)-4'-Phosphopantothenoyl]-L-cysteine carboxy-lyase | H(+) + N-[(R)-4-phosphonatopantothenoyl]-L-cysteinate ⇌ CO(2) + D-pantetheine 4'-phosphate | intracellular | 4.1.1.36 | Tlie_1122 or MetaCyc_GH7T_1168_MONOMER | -
MNXR5843_i: ATP:pantothenate 4'-phosphotransferase | H(+) + D-pantetheine 4'-phosphate + ADP ⇌ pantetheine + ATP | intracellular | 2.7.1.33, 2.7.1.34 | Tlie_1257 | -
MNXR4514_i: ATP:pantetheine-4'-phosphate adenylyltransferase | H(+) + ATP + D-pantetheine 4'-phosphate ⇌ diphosphate(3-) + 3'-dephospho-CoA(2-) | intracellular | 2.7.7.3 | Tlie_1111 or MetaCyc_GH7T_1156_MONOMER | -
MNXR1772_i: ATP:dephospho-CoA 3'-phosphotransferase | H(+) + CoA + ADP ⇌ ATP + 3'-dephospho-CoA(2-) | intracellular | 2.7.1.24 | Tlie_1173 or MetaCyc_GH7T_1220_MONOMER | -
MNXR1773_i: Dephospho-CoA nucleotidohydrolase | H2O + 3'-dephospho-CoA(2-) ⇌ 2 H(+) + AMP + D-pantetheine 4'-phosphate | intracellular | 3.6.1.9 | Tlie_1111 | -
MNXR35616_i: [Acyl-carrier-protein] 4'-pantetheine-phosphohydrolase | H2O + holo-[acyl-carrier protein] ⇌ apo-[acyl-carrier protein] + D-pantetheine 4'-phosphate | intracellular | 3.1.4.14 | - | -
MNXR35618_i: CoA:apo-[acyl-carrier-protein] pantetheinephosphotransferase | CoA + apo-[acyl-carrier protein] ⇌ adenosine 3',5'-bisphosphate + holo-[acyl-carrier protein] | intracellular | 2.7.8.-, 2.7.8.7 | Tlie_0946 or MetaCyc_GH7T_862_MONOMER or MetaCyc_GH7T_979_MONOMER | -
MNXR4401_i: (R)-4'-Phosphopantothenate:L-cysteine ligase | H(+) + diphosphate(3-) + AMP + N-[(R)-4-phosphonatopantothenoyl]-L-cysteinate ⇌ ATP + (R)-4'-phosphopantothenate + L-cysteine zwitterion | intracellular | 6.3.2.5 | Tlie_1122 | -
MNXR4400_i: (R)-4'-Phosphopantothenate:L-cysteine ligase | (R)-4'-phosphopantothenate + L-cysteine zwitterion + CTP(3-) ⇌ H(+) + diphosphate(3-) + CMP + N-[(R)-4-phosphonatopantothenoyl]-L-cysteinate | intracellular | 6.3.2.5 | Tlie_1122 or MetaCyc_GH7T_1168_MONOMER | -
MNXR15661_i: ATP:pantothenate 4'-phosphotransferase | H(+) + N-[(R)-4-phosphonatopantothenoyl]-L-cysteinate + ADP ⇌ ATP + N-[(R)-pantothenoyl]-L-cysteinate | intracellular | 2.7.1.33 | Tlie_1257 | -
MNXR4362_i: ATP:pantothenate 4'-phosphotransferase | H(+) + (R)-4'-phosphopantothenate + ADP ⇌ ATP + (R)-pantothenate | intracellular | 2.7.1.33 | Tlie_1257 or MetaCyc_GH7T_1310_MONOMER | -

Genes: Tlie_1722, MetaCyc_GH7T_1781_MONOMER, Tlie_1705, Tlie_1706, MetaCyc_GH7T_1764_MONOMER, Tlie_0028, Tlie_0144, MetaCyc_GH7T_28_MONOMER, MetaCyc_GH7T_144_MONOMER, Tlie_0137, Tlie_0143, Tlie_1718, Tlie_1792, MetaCyc_GH7T_137_MONOMER, MetaCyc_GH7T_143_MONOMER, Tlie_1244, MetaCyc_GH7T_1297_MONOMER, Tlie_0189, Tlie_1173, MetaCyc_GH7T_1220_MONOMER, Tlie_0946, MetaCyc_GH7T_862_MONOMER, MetaCyc_GH7T_979_MONOMER, Tlie_1257, Tlie_1122, MetaCyc_GH7T_1168_MONOMER, MetaCyc_GH7T_1310_MONOMER, Tlie_0498, MetaCyc_GH7T_511_MONOMER, Tlie_1243, MetaCyc_GH7T_1296_MONOMER, Tlie_0142, MetaCyc_GH7T_142_MONOMER, Tlie_1111, MetaCyc_GH7T_1156_MONOMER